One subsystem of 2702.194 (emmamglass/bacterialvaginosis_interactions), a genome-scale metabolic model of Gardnerella vaginalis: 6 reactions and 7 genes.
The model file names no subsystems; reactions are grouped by the subsystem or pathway that their identifiers have in BiGG, VMH, KEGG or MetaCyc, so a group may be only a fragment of its pathway.
Gene identifiers with a prefix, such as gvg:HMPREF0421_20592, appear to be sequence matches in KEGG and can belong to other species.

- Glycerol-3-phosphate + H2O → Glycerol + Phosphate in the cytosol. Sn-Glycerol-3-Phosphate Phosphohydrolase (EC 3.1.3.21), encoded by gvg:HMPREF0421_20592 or goq:ACH46_11765.
- Triglyceride + H2O ⇌ 1,2-Diacyl-sn-glycerol + Fatty acid + H+ in the cytosol. Triacylglycerol acylhydrolase (EC 3.1.1.3), encoded by pbw:D172_005850.
- Diglucosyl-diacylglycerol + Phosphatidylglycerol ⇌ Glycerophosphoglycoglycerolipid + 1,2-Diacyl-sn-glycerol in the cytosol. Phosphatidylglycerol:Membrane-Derived-Oligosaccharide-D-Glucose Glycerophosphotransferase (EC 2.7.8.20), encoded by ctet:BN906_02139.
- 1,2-Diacyl-sn-glycerol + ATP ⇌ ADP + 1,2-diacyl-sn-glycerol 3-phosphate + H+ in the cytosol. ATP:1,2-diacylglycerol 3-phosphotransferase (EC 2.7.1.107), encoded by bdn:BBDE_0462 or apr:Apre_0330.
- H2O + 1,2-Diacyl-sn-glycerol ⇌ Glyceride + Carboxylic acid + H+ in the cytosol. Diacylglycerol Acylhydrolase (EC 3.1.1.3, 3.1.1.79), encoded by pbw:D172_005850.
- UDP-glucose + 1,2-Diacyl-sn-glycerol ⇌ Glcbeta1->3acyl2Gro + UDP in the cytosol. UDPglucose:1,2-diacylglycerol 3-D-glucosyltransferase (EC 2.4.1.157, 2.4.1.336), encoded by gvg:HMPREF0421_20434.

Subsystem: Glycerolipid metabolism